1703345.0 (lanl/friendlyNets): molybdenum cofactor biosynthesis
Organism: Niastella vici
7 reactions and 5 genes.
The model file names no subsystems; reactions are grouped by the subsystem or pathway that their identifiers have in BiGG, VMH, KEGG or MetaCyc, so a group may be only a fragment of its pathway.

reaction | equation | compartment | EC | gene rule | PMID
rxn21729_c0: adenylyltransferase and sulfurtransferase MOCS3 | Carboxyadenylated-MPT-synthases + PPi => MPT-Synthases + ATP | cytosol | 2.7.7.80 | WP_081147686.1 | -
rxn24830_c0: thiocarboxylated molybdopterin synthase:cyclic pyranopterin monophosphate sulfurtransferase | Molybdopterin + 2 MPT-Synthases => H2O + 8-amino-2,12,12-trihydroxy-4,4a,5a,6,9,10,11,11a,12,12a-decahydro-[1,3,2]dioxaphosphinino[4',5':5,6]pyrano[3,2-g]pteridine 2-oxide + 2 Thiocarboxylated-MPT-synthases | cytosol | 2.8.1.12 | WP_081153370.1 | -
rxn41896_c0 | 8-amino-2,12,12-trihydroxy-4,4a,5a,6,9,10,11,11a,12,12a-decahydro-[1,3,2]dioxaphosphinino[4',5':5,6]pyrano[3,2-g]pteridine 2-oxide + 2 Thiocarboxylated-MPT-synthases + H2O <=> Molybdopterin + 2 C-terminal Gly-Gly residue + 4 H+ | cytosol | 2.8.1.12 | WP_081153370.1 | -
rxn16574_c0: ATP:molybdopterin adenylyltransferase | ATP + Molybdopterin <=> PPi + 5'-O-{[({[(5aR,8R,9aR)-2-amino-4-oxo-6-sulfanyl-7-sulfido-3,5,5a,8,9a,10-hexahydro-4H-pyrano[3,2-g]pteridin-8-yl]methoxy}phosphinato)oxy]phosphinato}adenosine | cytosol | 2.7.7.75 | WP_081153372.1 | -
rxn16583_c0: adenylyl-molybdopterin:molybdate molybdate transferase (AMP-forming) | Molybdate + 5'-O-{[({[(5aR,8R,9aR)-2-amino-4-oxo-6-sulfanyl-7-sulfido-3,5,5a,8,9a,10-hexahydro-4H-pyrano[3,2-g]pteridin-8-yl]methoxy}phosphinato)oxy]phosphinato}adenosine + H+ => Mo-molybdopterin + H2O + AMP | cytosol | 2.10.1.1 | WP_081153366.1 | -
rxn45996_c0 | H2O + (8S)-3',8-cyclo-7,8-dihydroguanosine 5'-triphosphate <=> PPi + 8-amino-2,12,12-trihydroxy-4,4a,5a,6,9,10,11,11a,12,12a-decahydro-[1,3,2]dioxaphosphinino[4',5':5,6]pyrano[3,2-g]pteridine 2-oxide | cytosol | 4.6.1.17 | WP_081153372.1 | -
rxn45425_c0 | A(H2) + S-Adenosyl-L-methionine + GTP <=> an oxidized electron carrier + (8S)-3',8-cyclo-7,8-dihydroguanosine 5'-triphosphate + L-Methionine + H+ + 5'-Deoxyadenosine | cytosol | 4.1.99.22 | WP_081153364.1 | -

Genes: WP_081153370.1, WP_081147686.1, WP_081153364.1, WP_081153372.1, WP_081153366.1